Phosphonate and phosphinate metabolism in Acinetobacter baumannii (strain ATCC 17978 / NCDC KC 755)
Subsystem of Path2Models BMID000000141478, a genome-scale metabolic model of Acinetobacter baumannii (strain ATCC 17978 / NCDC KC 755). It holds 4 reactions and 5 genes.
The model assigns no subsystems; reactions are grouped by the KEGG pathway of their KEGG reaction, so a group may be only a fragment of its pathway. Arrows are two-way because the pipeline did not curate directions.

1. Phosphonoacetate phosphonohydrolase, EC 3.11.1.2
   H2O + hydrogen phosphonatoacetate(2-) ⇌ H(+) + acetate + phosphate  (intracellular)
   Genes: A1S_2821

2. acetyl-CoA:demethylphosphinothricin N-acetyltransferase, EC 2.3.1.-
   H(+) + CoA + N-acetyl demethylphosphinothricin ⇌ acetyl-CoA(4-) + demethyl-phosphinothricin  (intracellular)
   Genes: A1S_1516

3. (2-Aminoethyl)phosphonate:pyruvate aminotransferase, EC 2.6.1.37
   (2-aminoethyl)phosphonic acid zwitterion + pyruvate ⇌ L-alanine zwitterion + phosphonoacetaldehyde  (intracellular)
   Genes: A1S_1364

4. 2-Phosphonoacetaldehyde phosphonohydrolase, EC 3.11.1.1
   H2O + phosphonoacetaldehyde ⇌ H(+) + acetaldehyde + phosphate  (intracellular)
   Genes: A1S_1365 or MetaCyc_GI0Q_1353_MONOMER

Genes: A1S_2821, A1S_1365, MetaCyc_GI0Q_1353_MONOMER, A1S_1516, A1S_1364